Vancomycin resistance - Rickettsia prowazekii NMRC Madrid E
KEGG pathway rpn01502
Organism: Rickettsia prowazekii NMRC Madrid E (Prokaryotes > Bacteria > Alphaproteobacteria > Rickettsia)
Projected from a reference pathway through KEGG orthologs, so not all of it need apply to this organism.
Class: Human Diseases > Drug resistance: antimicrobial

## Genes
* H374_8420: Cell division protein FtsQ [K01921; EC 6.3.2.4]
* H374_620: ABC transporter permease protein [K01775; EC 5.1.1.1]
* H374_4640: UDP-N-acetylmuramoyl-L-alanyl-D-glutamate--2,6-diaminopimelate ligase [K01929; EC 6.3.2.10]
* H374_4650: Phospho-N-acetylmuramoyl-pentapeptide-transferase [K01000; EC 2.7.8.13]
* H374_6590: UDP-N-acetylglucosamine--N-acetylmuramyl-(pentapeptide) pyrophosphoryl-undecaprenol N-acetylglucosamine transferase [K02563; EC 2.4.1.227]
